ZS_bin_24_pep (JianfengLiu1/Biohydrogen_GEMs_iMeta): Starch and sucrose metabolism
Organism: an organism or community that the file does not name
4 reactions and 3 genes.
The model file names no subsystems; reactions are grouped by the subsystem or pathway that their identifiers have in BiGG, VMH, KEGG or MetaCyc, so a group may be only a fragment of its pathway.

1. Alpha glucosidase (MALT), EC 3.2.1.20
   H2O + Maltose => 2 D-Glucose  (cytosol)
   Genes: ZS_bin_24_GM000745

2. PGMT_2
   Beta D Glucose 1 phosphate => D-Glucose 6-phosphate  (cytosol)
   Genes: ZS_bin_24_GM000459

3. 1 4 alpha glucan branching enzyme  glyg4n   bglyg4n (GLBRAN3)
   Glycogen 4 units linear glucan => Branching glycogen 4 units  (cytosol)
   Genes: ZS_bin_24_GM000338

4. Glycogen debranching enzyme  bglyg4n   glyg4n (GLDBRAN3)
   Branching glycogen 4 units => Glycogen 4 units linear glucan  (cytosol)

Genes: ZS_bin_24_GM000338, ZS_bin_24_GM000745, ZS_bin_24_GM000459